A KEGG organism pathway
Organism: Alteromonas sp. Mex14 (Prokaryotes > Bacteria > other Gammaproteobacteria > Alteromonas)
Derived from the reference map by orthology, which does not show that the pathway is active here.
Only part of this genome's gene assignments is listed here.

## Reactions
  D-Fructose => D-Fructose 6-phosphate. ATP + D-Fructose <=> ADP + D-Fructose 6-phosphate (R00760, EC 2.7.1.4). Catalysed by fructokinase: BM527_17520.

This pathway is Starch and sucrose metabolism - Alteromonas sp. Mex14.
KEGG pathway altm00500
Class: Metabolism > Carbohydrate metabolism
